Cofactor and Prosthetic Group Biosynthesis in Prevotella melaninogenica ATCC 25845
Subsystem of Prevotella melaninogenica ATCC 25845 (Bhagyasri20/ScRNA_seq), a genome-scale metabolic model of Prevotella melaninogenica ATCC 25845. It holds 74 reactions and 69 genes.
The model file names no subsystems; reactions are grouped by the subsystem or pathway that their identifiers have in BiGG, VMH, KEGG or MetaCyc, so a group may be only a fragment of its pathway.

1. Pyridoxal Kinase, EC 2.7.1.35
   ATP-energy + Pyridoxal → ADP + H+ + Pyridoxal 5-phosphate  (cytosol)
   Genes: 553174.6.1299_11.peg

2. Pyridoxal 5-phosphate synthase, EC 4.3.3.6
   Glyceraldehyde 3-phosphate + L-glutamine + D-ribulose 5-phosphate(2-) ⇌ L-glutamate + 3 H2O + H+ + phosphate + Pyridoxal 5-phosphate  (cytosol)
   Genes: 553174.6.1257_13.peg or 553174.6.1258_14.peg

3. Dihydrofolate synthase, EC 6.3.2.12, 6.3.2.17
   ATP-energy + Dihydropteroate + L-glutamate → ADP + 7,8-Dihydrofolate + H+ + phosphate  (cytosol)
   Genes: 553174.6.2228_11_19.peg

4. Dihydrofolate Reductase, EC 1.5.1.3
   7,8-Dihydrofolate + H+ + NADPH ⇌ NADP+ + 5,6,7,8-Tetrahydrofolate  (cytosol)
   Genes: 553174.6.1789_12.peg

5. Glutamyl-tRNA synthetase, EC 6.1.1, 6.1.1.17, 6.1.1.24
   ATP-energy + L-glutamate + TRNA (Glu) → AMP + L-Glutamyl-tRNA(Glu) + Diphosphate  (cytosol)
   Genes: g.2241.peg.1598

6. O-Phospho-4-hydroxy-L-threonine:2-oxoglutarate aminotransferase, EC 2.6.1.52
   L-glutamate + 2-Oxo-3-hydroxy-4-phosphobutanoate ⇌ 2-Oxoglutarate + O-Phospho-4-hydroxy-L-threonine  (cytosol)
   Genes: 553174.6.1795.peg

7. Adenosyl cobinamide phosphate guanyltransferase, EC 2.7.7.62
   Adenosyl cobinamide phosphate + GTP + H+ → Adenosine-GDP-cobinamide + Diphosphate  (cytosol)

8. Adenosylcobalamin 5-phosphate synthase, EC 2.7.8.26
   Adenosine-GDP-cobinamide + N1-(alpha-D-ribosyl)-5,6-dimethylbenzimidazole → Adenosylcobalamin + GMP + H+  (cytosol)

9. Cobinamide adenyltransferase, EC 2.5.1.17
   ATP-energy + Cobinamide + H+ ⇌ Adenosyl cobinamide + Triphosphate(5-)  (cytosol)

10. 2-Octaprenyl-6-methoxy-benzoquinol methylase, EC 2.1.1.201
   2-Octaprenyl-6-methoxy-1,4-benzoquinol + S-Adenosyl-L-methionine → 2-Octaprenyl-3-methyl-6-methoxy- 1,4-benzoquinol + S-Adenosyl-L-homocysteine + H+  (cytosol)
   Genes: 553174.3.peg.643

11. Oxygen Independent coproporphyrinogen-III oxidase, EC 1.3.98.3, 1.3.99.22
   2 S-Adenosyl-L-methionine + Coproporphyrinogen III → 2 CO2 + 2 5-Deoxyadenosine + 2 L-methionine + Protoporphyrinogen IX  (cytosol)
   Genes: g.2241.peg.1508

12. 5-deoxyadenosine nuclosidase
   5-Deoxyadenosine + H2O → 5-deoxyribose + Adenine  (cytosol)

13. 3-methyl-2-oxobutanoate hydroxymethyltransferase, EC 2.1.2.11
   3-methyl-2-oxobutanoate + H2O + 5,10-Methylenetetrahydrofolate → 2-Dehydropantoate + 5,6,7,8-Tetrahydrofolate  (cytosol)
   Genes: 553174.6.1820.peg

14. Guanosine-3,5-bis(diphosphate) 3-diphosphatase, EC 3.1.7.2
   H2O + Guanosine 3,5-bis(diphosphate) → GDP + Diphosphate  (cytosol)
   Genes: g.2241.peg.911

15. Acyl-carrier protein synthase, EC 2.7.8.7
   Apoprotein [Acyl Carrier Protein] + CoA → Acyl carrier protein + H+ + Adenosine 3,5-bismonophosphate(4-)  (cytosol)
   Genes: g.2241.peg.1904

16. 4-amino-4-deoxychorismate synthase, EC 2.6.1.85
   Chorismate + L-glutamine → 4-amino-4-deoxychorismate + L-glutamate  (cytosol)
   Genes: 553174.6.20_22.peg or 553174.6.911_21.peg

17. 4-aminobenzoate synthase, EC 4.1.3.38
   4-amino-4-deoxychorismate → 4-Aminobenzoate + H+ + Pyruvate  (cytosol)
   Genes: 553174.6.19.peg

18. Dihydropteroate synthase, EC 2.5.1.15
   4-Aminobenzoate + 6-hydroxymethyl-dihydropterin pyrophosphate → Dihydropteroate + Diphosphate  (cytosol)
   Genes: 553174.3.peg.401

19. 1-deoxy-D-xylulose 5-phosphate synthase, EC 2.2.1.7
   Glyceraldehyde 3-phosphate + H+ + Pyruvate → CO2 + 1-deoxy-D-xylulose 5-phosphate  (cytosol)
   Genes: 553174.6.1130.peg

20. Aspartate 1-Decarboxylase, EC 4.1.1.11, 4.1.1.15
   L-aspartate + H+ → Beta-alanine + CO2  (cytosol)
   Genes: 553174.6.1867.peg

21. Pantothenate synthase, EC 6.3.2.1
   Beta-alanine + ATP-energy + (R)-Pantoate → AMP + H+ + (R)-Pantothenate + Diphosphate  (cytosol)
   Genes: 553174.6.1868.peg

22. Pantothenate Kinase, EC 2.7.1.33
   ATP-energy + (R)-Pantothenate → D-4-Phosphopantothenate + ADP + H+  (cytosol)
   Genes: 553174.6.1887_8.peg

23. Coproporphyrinogen Oxidase (O2 Required), EC 1.3.3.3
   Coproporphyrinogen III + 2 H+ + O2 → 2 CO2 + 2 H2O + Protoporphyrinogen IX  (cytosol)
   Genes: g.2241.peg.508

24. 3,4-Dihydroxy-2-butanone-4-phosphate synthase, EC 4.1.99.12
   D-ribulose 5-phosphate(2-) → 3,4-dihydroxy-2-butanone 4-phosphate + Formate + H+  (cytosol)
   Genes: 553174.6.401_6.peg

25. Riboflavin synthase, EC 2.5.1.78, 2.5.1.9
   4-(1-D-ribitylamino)-5-aminouracil + 3,4-dihydroxy-2-butanone 4-phosphate → 6,7-Dimethyl-8-(1-D-ribityl)lumazine + 2 H2O + phosphate + H+  (cytosol)
   Genes: 553174.6.1910_8.peg

26. Riboflavin synthase, EC 2.5.1.9
   2 6,7-Dimethyl-8-(1-D-ribityl)lumazine + 2 H+ → 4-(1-D-ribitylamino)-5-aminouracil + Riboflavin  (cytosol)
   Genes: 553174.6.1693_10.peg

27. Riboflavin Kinase, EC 2.7.1.26
   ATP-energy + Riboflavin → ADP + FMN + H+  (cytosol)
   Genes: 553174.6.2181_17_19.peg

28. FMN Adenylyltransferase, EC 2.7.7.2
   ATP-energy + FMN → FAD + Diphosphate  (cytosol)
   Genes: 553174.6.2181_17_19.peg

29. Flavin reductase (NAD), EC 1.5.1.36, 1.5.1.41
   H+ + NADH + Riboflavin → NAD+ + Reduced riboflavin  (cytosol)
   Genes: g.2241.peg.2333

30. Dephospho Coenzyme A Kinase, EC 2.7.1.24
   ATP-energy + Dephospho-CoA → ADP + CoA + H+  (cytosol)
   Genes: 553174.6.1016_12.peg

31. Erythrose 4-phosphate dehydrogenase, EC 1.2.1.72
   D-Erythrose 4-phosphate + H2O + NAD+ ⇌ 4-Phospho-D-erythronate + 2 H+ + NADH  (cytosol)
   Genes: 553174.6.919.peg

32. Erythronate 4-phosphate (4per) dehydrogenase, EC 1.1.1.290
   4-Phospho-D-erythronate + NAD+ ⇌ H+ + NADH + 2-Oxo-3-hydroxy-4-phosphobutanoate  (cytosol)
   Genes: 553174.6.1794_4.peg or 553174.6.2279_4.peg

33. GTP Cyclohydrolase I, EC 3.5.4.16
   GTP + H2O → 7,8-dihydroneopterin 3-triphosphate(4-) + Formate + H+  (cytosol)
   Genes: 553174.6.467_1.peg

34. Dihydroneopterin triphosphate pyrophosphatase, EC 3.6.1.67
   7,8-dihydroneopterin 3-triphosphate(4-) + H2O → Dihydroneopterin monophosphate + H+ + Diphosphate  (cytosol)

35. Dihydroneopterin monophosphate dephosphorylase, EC 3.6.1, 3.6.1.-
   Dihydroneopterin monophosphate + H2O → Dihydroneopterin + phosphate  (cytosol)

36. GTP diphosphokinase, EC 2.7.6.5
   ATP-energy + GTP → AMP + Guanosine 3-diphosphate 5-triphosphate + H+  (cytosol)
   Genes: g.2241.peg.435 or g.2241.peg.911

37. Hydroxymethylpyrimidine kinase (ATP), EC 2.7.1.49
   4-Amino-5-hydroxymethyl-2-methylpyrimidine + ATP-energy → 4-Amino-2-methyl-5-phosphomethylpyrimidine + ADP + H+  (cytosol)
   Genes: 553174.3.peg.1028 or 553174.3.peg.329

38. Phosphomethylpyrimidine kinase, EC 2.7.4.7
   4-Amino-2-methyl-5-phosphomethylpyrimidine + ATP-energy → 2-Methyl-4-amino-5-hydroxymethylpyrimidine diphosphate + ADP  (cytosol)
   Genes: 553174.6.1259_18.peg or 553174.6.780_18.peg

39. Thiamine-phosphate diphosphorylase, EC 2.5.1.3
   2-Methyl-4-amino-5-hydroxymethylpyrimidine diphosphate + 4-Methyl-5-(2-phosphoethyl)-thiazole + H+ → Diphosphate + Thiamin monophosphate  (cytosol)
   Genes: 553174.3.peg.325 or 553174.3.peg.328 or 553174.3.peg.674

40. Thiamine-phosphate kinase, EC 2.7.4.16
   ATP-energy + Thiamin monophosphate → ADP + Thiamine diphosphate  (cytosol)
   Genes: g.2241.peg.2008

41. 2-C-methyl-D-erythritol 4-phosphate cytidylyltransferase, EC 2.7.7.60
   2-C-methyl-D-erythritol 4-phosphate + CTP + H+ → 4-(cytidine 5-diphospho)-2-C-methyl-D-erythritol + Diphosphate  (cytosol)
   Genes: g.2241.peg.185 or g.2241.peg.1859

42. 4-(cytidine 5-diphospho)-2-C-methyl-D-erythritol kinase, EC 2.7.1.148
   4-(cytidine 5-diphospho)-2-C-methyl-D-erythritol + ATP-energy → 2-phospho-4-(cytidine 5-diphospho)-2-C-methyl-D-erythritol + ADP + H+  (cytosol)
   Genes: g.2241.peg.533

43. 2-C-methyl-D-erythritol 2,4-cyclodiphosphate synthase, EC 4.6.1.12
   2-phospho-4-(cytidine 5-diphospho)-2-C-methyl-D-erythritol → 2-C-methyl-D-erythritol 2,4-cyclodiphosphate + CMP  (cytosol)
   Genes: g.2241.peg.754

44. 2C-methyl-D-erythritol 2,4 cyclodiphosphate dehydratase
   2-C-methyl-D-erythritol 2,4-cyclodiphosphate + NADH → 1-hydroxy-2-methyl-2-(E)-butenyl 4-diphosphate + H2O + NAD+  (cytosol)
   Genes: g.2241.peg.1372

45. 1-hydroxy-2-methyl-2-(E)-butenyl 4-diphosphate reductase (dmpp), EC 1.17.1.2
   2 H+ + 1-hydroxy-2-methyl-2-(E)-butenyl 4-diphosphate + NADH → Dimethylallyl diphosphate + H2O + NAD+  (cytosol)
   Genes: g.2241.peg.806

46. Dimethylallyltranstransferase, EC 2.5.1.1
   Dimethylallyl diphosphate + Isopentenyl diphosphate → Geranyl diphosphate + Diphosphate + H+  (cytosol)
   Genes: (g.2241.peg.1182 or g.2241.peg.1887) and (g.2241.peg.1182 or g.2241.peg.1887) and (g.2241.peg.1182 or g.2241.peg.1887) and unknown gene

47. Geranyltranstransferase, EC 2.5.1.10
   Geranyl diphosphate + Isopentenyl diphosphate → Farnesyl diphosphate + Diphosphate  (cytosol)
   Genes: ((g.2241.peg.1182 or g.2241.peg.1887) and unknown gene and (g.2241.peg.1887 or g.2241.peg.1182) and (g.2241.peg.1182 or g.2241.peg.1887)) or (g.2241.peg.1182 or g.2241.peg.1887)

48. Undecaprenyl diphosphate synthase, EC 2.5.1, 2.5.1.31, 2.5.1.
   Farnesyl diphosphate + 8 Isopentenyl diphosphate → 8 Diphosphate + Undecaprenyl diphosphate  (cytosol)
   Genes: g.2241.peg.134

49. 1-hydroxy-2-methyl-2-(E)-butenyl 4-diphosphate reductase (ipdp), EC 1.17.1.2
   H+ + 1-hydroxy-2-methyl-2-(E)-butenyl 4-diphosphate + NADH → H2O + Isopentenyl diphosphate + NAD+  (cytosol)
   Genes: g.2241.peg.806

50. NAD Kinase, EC 2.7.1.23
   ATP-energy + NAD+ → ADP + H+ + NADP+  (cytosol)
   Genes: g.2241.peg.32

51. NAD synthase (nh3), EC 6.3.1.5, 6.3.5.1
   ATP-energy + Deamino-NAD+ + Ammonium → AMP + H+ + NAD+ + Diphosphate  (cytosol)
   Genes: 553174.6.1804.peg

52. Phosphopantothenoylcysteine Decarboxylase, EC 4.1.1.36
   N-((R)-4-Phosphopantothenoyl)-L-cysteine + H+ → CO2 + Pantetheine 4-phosphate  (cytosol)
   Genes: 553174.6.659.peg

53. 6-hydroxymethyl-dihydropterin pyrophosphokinase, EC 2.7.6.3
   6-hydroxymethyl dihydropterin + ATP-energy → 6-hydroxymethyl-dihydropterin pyrophosphate + AMP + H+  (cytosol)
   Genes: 553174.3.peg.1251 or 553174.3.peg.2209

54. GTP cyclohydrolase II (25drapp), EC 3.5.4.25
   GTP + 3 H2O → 2,5-Diamino-6-(ribosylamino)-4-(3H)-pyrimidinone 5-phosphate + Formate + 2 H+ + Diphosphate  (cytosol)
   Genes: 553174.3.peg.1197

55. Diaminohydroxyphosphoribosylaminopryrimidine deaminase (25drapp), EC 3.5.4.26
   2,5-Diamino-6-(ribosylamino)-4-(3H)-pyrimidinone 5-phosphate + H+ + H2O → 5-Amino-6-(5-phosphoribosylamino)uracil + Ammonium  (cytosol)
   Genes: 553174.6.1280_2_5.peg

56. 5-amino-6-(5-phosphoribosylamino)uracil reductase, EC 1.1.1.193
   5-Amino-6-(5-phosphoribosylamino)uracil + H+ + NADPH → 5-Amino-6-(5-phosphoribitylamino)uracil + NADP+  (cytosol)
   Genes: 553174.6.1280_2_5.peg

57. Pyrimidine phosphatase, EC 3.1.3.-, 3.1.3.104
   5-Amino-6-(5-phosphoribitylamino)uracil + H2O → 4-(1-D-ribitylamino)-5-aminouracil + phosphate  (cytosol)

58. L-aspartate oxidase, EC 1.4.3.16
   L-aspartate + O2 → H+ + Hydrogen peroxide + Iminoaspartate  (cytosol)
   Genes: 553174.6.1931.peg

59. Quinolinate synthase, EC 2.5.1.72
   Dihydroxyacetone phosphate + Iminoaspartate → 2 H2O + phosphate + Quinolinate(2-)  (cytosol)
   Genes: 553174.6.1930.peg

60. Nicotinate-Nucleotide Diphosphorylase (Carboxylating), EC 2.4.2.19
   2 H+ + 5-Phospho-alpha-D-ribose 1-diphosphate + Quinolinate(2-) → CO2 + Nicotinate-D-ribonucleotide + Diphosphate  (cytosol)
   Genes: 553174.6.1929.peg

61. Nicotinate-nucleotide dimethylbenzimidazole phosphoribosyltransferase, EC 2.4.2.21
   5,6-Dimethylbenzimidazole + Nicotinate-D-ribonucleotide → N1-(5-Phospho-alpha-D-ribosyl)-5,6-dimethylbenzimidazole + H+ + Nicotinate  (cytosol)

62. Alpha-ribazole 5-phosphate phosphatase, EC 3.1.3.73
   N1-(5-Phospho-alpha-D-ribosyl)-5,6-dimethylbenzimidazole + H2O → phosphate + N1-(alpha-D-ribosyl)-5,6-dimethylbenzimidazole  (cytosol)

63. Isochorismate synthase, EC 5.4.4.2
   Chorismate ⇌ Isochorismate  (cytosol)
   Genes: 553174.6.1036.peg

64. Nicotinamidase, EC 3.5.1.19
   H2O + Nicotinamide → Nicotinate + Ammonium  (cytosol)
   Genes: g.2241.peg.1771

65. Pyridoxamine Kinase, EC 2.7.1.35
   ATP-energy + Pyridoxamine → ADP + H+ + Pyridoxamine 5-phosphate  (cytosol)
   Genes: g.2241.peg.563

66. Pyridoxine Kinase, EC 2.7.1.35
   ATP-energy + Pyridoxine → ADP + H+ + Pyridoxine 5-phosphate  (cytosol)
   Genes: g.2241.peg.563

67. 2-succinyl-6-hydroxy-2,4-cyclohexadiene-1-carboxylate synthase, EC 4.2.99.20
   2-Succinyl-5-enolpyruvyl-6-hydroxy-3-cyclohexene-1-carboxylate → 2-Succinyl-6-hydroxy-2,4-cyclohexadiene-1-carboxylate + Pyruvate  (cytosol)
   Genes: 553174.6.377.peg

68. O-succinylbenzoate-CoA synthase, EC 4.2.1.113
   2-Succinyl-6-hydroxy-2,4-cyclohexadiene-1-carboxylate → H2O + O-Succinylbenzoate  (cytosol)
   Genes: 553174.6.1040.peg

69. O-succinylbenzoate-CoA ligase, EC 6.2.1.26
   ATP-energy + CoA + O-Succinylbenzoate → AMP + Diphosphate + O-Succinylbenzoyl-CoA  (cytosol)
   Genes: 553174.6.1041.peg

70. Naphthoate synthase, EC 4.1.3.36
   O-Succinylbenzoyl-CoA → CoA + 1,4-Dihydroxy-2-naphthoate  (cytosol)
   Genes: 553174.6.1038.peg

71. 1,4-dihydroxy-2-naphthoate octaprenyltransferase
   1,4-Dihydroxy-2-naphthoate + All-trans-Octaprenyl diphosphate → 2-Demethylmenaquinone 8 + CO2 + H+ + Diphosphate  (cytosol)
   Genes: 553174.6.2099.peg

72. 4-amino-2-methyl-5-phosphomethylpyrimidine synthetase
   5-amino-1-(5-phospho-D-ribosyl)imidazole + H2O + NAD+ → 4-Amino-2-methyl-5-phosphomethylpyrimidine + 2 Formate + 3 H+ + NADH  (cytosol)
   Genes: 553174.3.peg.327

73. Nicotinamide-nucleotide adenylyltransferase, EC 2.7.7.1, 2.7.7.18
   ATP-energy + H+ + NMN → NAD+ + Diphosphate  (cytosol)
   Genes: g.2241.peg.1248

74. S-adenosylmethione:2-demthylmenaquinole methyltransferase (menaquinone 8), EC 2.1.1.163
   2-Demethylmenaquinol 8 + S-Adenosyl-L-methionine → S-Adenosyl-L-homocysteine + H+ + Menaquinol 8  (cytosol)
   Genes: 553174.3.peg.643

Genes: 553174.6.1299_11.peg, 553174.3.peg.643, g.2241.peg.1508, 553174.6.1820.peg, 553174.6.1868.peg, g.2241.peg.911, g.2241.peg.1904, 553174.6.19.peg, 553174.6.20_22.peg, 553174.6.911_21.peg, 553174.6.1280_2_5.peg, 553174.6.1867.peg, g.2241.peg.533, g.2241.peg.508, 553174.6.401_6.peg, 553174.6.1789_12.peg, 553174.6.2228_11_19.peg, g.2241.peg.1182, g.2241.peg.1887, g.2241.peg.806, 553174.6.1016_12.peg, 553174.6.1130.peg, 553174.6.919.peg, 553174.6.2181_17_19.peg, g.2241.peg.1598, 553174.6.467_1.peg, g.2241.peg.435, 553174.3.peg.1028, 553174.3.peg.329, g.2241.peg.1372, g.2241.peg.754, g.2241.peg.185, g.2241.peg.1859, g.2241.peg.32, 553174.6.1804.peg, 553174.6.1929.peg, 553174.6.1795.peg, 553174.6.1259_18.peg, 553174.6.780_18.peg, 553174.6.1887_8.peg, 553174.6.659.peg, 553174.6.1930.peg, 553174.6.1910_8.peg, 553174.6.1693_10.peg, 553174.3.peg.325, 553174.3.peg.328, 553174.3.peg.674, 553174.3.peg.1251, 553174.3.peg.2209, 553174.3.peg.401, 553174.3.peg.1197, 553174.6.1931.peg, 553174.6.1036.peg, g.2241.peg.1771, 553174.6.1038.peg, 553174.6.1794_4.peg, 553174.6.2279_4.peg, g.2241.peg.563, 553174.6.377.peg, 553174.6.1041.peg, 553174.6.1040.peg, g.2241.peg.134, 553174.3.peg.327, g.2241.peg.1248, g.2241.peg.2333, 553174.6.2099.peg, g.2241.peg.2008, 553174.6.1257_13.peg, 553174.6.1258_14.peg